ATLASmodel_new (apachecolab/GEM-Generation-Pipeline): Reactions with no subsystem (part 69 of 453)
Organism: an organism or community that the file does not name
133845 reactions.

14832. R19544
   2 NADPH + Oxygen + H+ + 2-Methoxy-17beta-estradiol <=> H2O + 2 NADP+|NADP|Nicotinamideadenine dinucleotide phosphate|beta-Nicotinamideadenine dinucleotide phosphate|TPN|Triphosphopyridinenucleotide| + Methanol + 2-Hydroxyestradiol

14833. R19543
   2 NADPH + Oxygen + H+ + 2-Methoxyestrone <=> H2O + 2 NADP+|NADP|Nicotinamideadenine dinucleotide phosphate|beta-Nicotinamideadenine dinucleotide phosphate|TPN|Triphosphopyridinenucleotide| + Methanol + 2-Hydroxyestrone

14834. R19547
   2 NADPH + Oxygen + H+ + 3-Hexaprenyl-4-hydroxy-5-methoxybenzoate <=> H2O + 2 NADP+|NADP|Nicotinamideadenine dinucleotide phosphate|beta-Nicotinamideadenine dinucleotide phosphate|TPN|Triphosphopyridinenucleotide| + Methanol + 3-Hexaprenyl-4,5-dihydroxybenzoate

14835. R19549
   2 NADPH + Oxygen + H+ + Palmatine <=> H2O + 2 NADP+|NADP|Nicotinamideadenine dinucleotide phosphate|beta-Nicotinamideadenine dinucleotide phosphate|TPN|Triphosphopyridinenucleotide| + Methanol + Jatrorrhizine

14836. R19550
   2 NADPH + Oxygen + H+ + Dihydromacarpine <=> H2O + 2 NADP+|NADP|Nicotinamideadenine dinucleotide phosphate|beta-Nicotinamideadenine dinucleotide phosphate|TPN|Triphosphopyridinenucleotide| + Methanol + 12-Hydroxydihydrochelirubine

14837. R19551
   2 NADPH + Oxygen + H+ + Nororientaline <=> H2O + 2 NADP+|NADP|Nicotinamideadenine dinucleotide phosphate|beta-Nicotinamideadenine dinucleotide phosphate|TPN|Triphosphopyridinenucleotide| + Methanol + 6-O-Methylnorlaudanosoline

14838. R19554
   2 NADPH + Oxygen + H+ + Isosakuranetin <=> H2O + 2 NADP+|NADP|Nicotinamideadenine dinucleotide phosphate|beta-Nicotinamideadenine dinucleotide phosphate|TPN|Triphosphopyridinenucleotide| + Methanol + Naringenin

14839. R19557
   2 NADPH + Oxygen + H+ + Biochanin A-beta-D-glucoside <=> H2O + 2 NADP+|NADP|Nicotinamideadenine dinucleotide phosphate|beta-Nicotinamideadenine dinucleotide phosphate|TPN|Triphosphopyridinenucleotide| + Methanol + Genistein 7-O-beta-D-glucoside

14840. R19569
   2 NADPH + Oxygen + H+ + 3-Methoxy-4-hydroxyphenylacetaldehyde <=> H2O + 2 NADP+|NADP|Nicotinamideadenine dinucleotide phosphate|beta-Nicotinamideadenine dinucleotide phosphate|TPN|Triphosphopyridinenucleotide| + Methanol + 3,4-Dihydroxyphenylacetaldehyde

14841. R19570
   2 NADPH + Oxygen + H+ + Homovanillate <=> H2O + 2 NADP+|NADP|Nicotinamideadenine dinucleotide phosphate|beta-Nicotinamideadenine dinucleotide phosphate|TPN|Triphosphopyridinenucleotide| + Methanol + 3,4-Dihydroxyphenylacetate

14842. R14787
   H2O + NADP+|NADP|Nicotinamideadenine dinucleotide phosphate|beta-Nicotinamideadenine dinucleotide phosphate|TPN|Triphosphopyridinenucleotide| + 3,4-Dihydroxyphenylacetate <=> NADPH + Oxygen + H+ + 3,4-Dihydroxyphenylacetaldehyde

14843. R14823
   H2O + NADP+|NADP|Nicotinamideadenine dinucleotide phosphate|beta-Nicotinamideadenine dinucleotide phosphate|TPN|Triphosphopyridinenucleotide| + 3,4-Dihydroxyphenylacetaldehyde <=> NADPH + Oxygen + H+ + 4-Hydroxyphenylacetaldehyde

14844. R9809
   Dimethylamine + FADH2 + 4-Hydroxyphenylacetaldehyde <=> H2O + FAD + Hordenine

14845. R8951
   H2O + Oxygen + Hordenine <=> Hydrogen peroxide|H2O2|Oxydol| + Formaldehyde + N-Methyltyramine

14846. R9810
   Formaldehyde + FADH2 + N-Methyltyramine <=> H2O + FAD + Hordenine

14847. R11156
   NADH|DPNH|Reducednicotinamide adenine dinucleotide| + Oxygen + H+ + Hordenine <=> H2O + NAD+|NAD|Nicotinamideadenine dinucleotide|DPN|Diphosphopyridinenucleotide|Nadide| + Formaldehyde + N-Methyltyramine

14848. R10034
   Formaldehyde + Tyramine + FADH2 <=> H2O + FAD + N-Methyltyramine

14849. R14580
   NADPH + Oxygen + H+ + N-Methyltyramine <=> H2O + NADP+|NADP|Nicotinamideadenine dinucleotide phosphate|beta-Nicotinamideadenine dinucleotide phosphate|TPN|Triphosphopyridinenucleotide| + Epinine

14850. R9013
   H2O + Oxygen + Epinine <=> Hydrogen peroxide|H2O2|Oxydol| + Formaldehyde + Dopamine

14851. R8932
   H2O + Oxygen + N-Monomethyl-2-aminoethylphosphonate <=> Hydrogen peroxide|H2O2|Oxydol| + Formaldehyde + 2-Aminoethylphosphonate

14852. R8934
   H2O + Oxygen + N-Dimethyl-2-aminoethylphosphonate <=> Hydrogen peroxide|H2O2|Oxydol| + Formaldehyde + N-Monomethyl-2-aminoethylphosphonate

14853. R8938
   H2O + Oxygen + alpha-Ribazole <=> Hydrogen peroxide|H2O2|Oxydol| + D-Arabinono-1,4-lactone + Dimethylbenzimidazole

14854. R42905
   ADP-D-ribose + Dimethylbenzimidazole <=> ADP + alpha-Ribazole

14855. R43296
   Dimethylbenzimidazole + UDP-L-arabinofuranose <=> UDP + alpha-Ribazole

14856. R45884
   Orthophosphate + alpha-Ribazole <=> alpha-D-Ribose 1-phosphate + Dimethylbenzimidazole

14857. R45873
   Orthophosphate + N1-(5-Phospho-alpha-D-ribosyl)-5,6-dimethylbenzimidazole <=> D-Ribose 1,5-bisphosphate + Dimethylbenzimidazole

14858. R14786
   H2O + NADP+|NADP|Nicotinamideadenine dinucleotide phosphate|beta-Nicotinamideadenine dinucleotide phosphate|TPN|Triphosphopyridinenucleotide| + D-Ribose 1,5-bisphosphate <=> NADPH + Oxygen + H+ + 2-Deoxy-D-ribose 1,5-bisphosphate

14859. R16918
   H2O + NAD+|NAD|Nicotinamideadenine dinucleotide|DPN|Diphosphopyridinenucleotide|Nadide| + D-Ribose 1,5-bisphosphate <=> NADH|DPNH|Reducednicotinamide adenine dinucleotide| + Oxygen + H+ + 2-Deoxy-D-ribose 1,5-bisphosphate

14860. R20559
   Oxygen + 2 H+ + 2-Deoxy-D-ribose 1,5-bisphosphate <=> H2O + D-Ribose 1,5-bisphosphate

14861. R21676
   H2O + Thioredoxin disulfide|Oxidizedthioredoxin|Thioredoxinsulfide| + 2-Deoxy-D-ribose 1,5-bisphosphate <=> D-Ribose 1,5-bisphosphate

14862. R21712
   Thioredoxin + D-Ribose 1,5-bisphosphate <=> H2O + Thioredoxin disulfide|Oxidizedthioredoxin|Thioredoxinsulfide| + 2-Deoxy-D-ribose 1,5-bisphosphate

14863. R45841
   Orthophosphate + dCMP <=> Cytosine + 2-Deoxy-D-ribose 1,5-bisphosphate

14864. R45845
   Orthophosphate + dAMP <=> Adenine + 2-Deoxy-D-ribose 1,5-bisphosphate

14865. R23475
   S-Adenosyl-L-methionine|S-Adenosylmethionine|AdoMet|SAM| + Adenine <=> S-Adenosyl-L-homocysteine|S-Adenosylhomocysteine| + H+ + 6-Methylaminopurine

14866. R22975
   S-Adenosyl-L-methionine|S-Adenosylmethionine|AdoMet|SAM| + Epimestrol <=> S-Adenosyl-L-homocysteine|S-Adenosylhomocysteine| + H+ + Mytatrienediol

14867. R24272
   S-Adenosyl-L-methionine|S-Adenosylmethionine|AdoMet|SAM| + Epimestrol <=> S-Adenosyl-L-homocysteine|S-Adenosylhomocysteine| + Mytatrienediol

14868. R25449
   S-Adenosyl-L-methionine|S-Adenosylmethionine|AdoMet|SAM| + Mytatrienediol <=> S-Adenosyl-L-homocysteine|S-Adenosylhomocysteine| + 3-Methoxy-16-ethylestra-1,3,5(10)-triene-16beta,17beta-diol

14869. R24987
   S-Adenosyl-L-methionine|S-Adenosylmethionine|AdoMet|SAM| + 3-Methoxy-16-ethylestra-1,3,5(10)-triene-16beta,17beta-diol <=> S-Adenosyl-L-homocysteine|S-Adenosylhomocysteine| + 16-Propyl-3-methoxy-estra-1,3,5(10)-triene-16beta,17beta-diol

14870. R22978
   S-Adenosyl-L-methionine|S-Adenosylmethionine|AdoMet|SAM| + 17beta-Hydroxyestr-4-en-3-one cyclopentanepropionate <=> S-Adenosyl-L-homocysteine|S-Adenosylhomocysteine| + H+ + Testosterone cypionate

14871. R22979
   S-Adenosyl-L-methionine|S-Adenosylmethionine|AdoMet|SAM| + Metholone <=> S-Adenosyl-L-homocysteine|S-Adenosylhomocysteine| + H+ + 17beta-Hydroxy-2alpha,17-dimethyl-5alpha-androstan-3-one

14872. R11398
   NADH|DPNH|Reducednicotinamide adenine dinucleotide| + Oxygen + H+ + 17beta-Hydroxy-2alpha,17-dimethyl-5alpha-androstan-3-one <=> H2O + NAD+|NAD|Nicotinamideadenine dinucleotide|DPN|Diphosphopyridinenucleotide|Nadide| + Formaldehyde + Metholone

14873. R11352
   NADH|DPNH|Reducednicotinamide adenine dinucleotide| + Oxygen + H+ + Metholone <=> H2O + NAD+|NAD|Nicotinamideadenine dinucleotide|DPN|Diphosphopyridinenucleotide|Nadide| + Formaldehyde + 17beta-Hydroxy-2alpha-methyl-5alpha-estran-3-one

14874. R23049
   S-Adenosyl-L-methionine|S-Adenosylmethionine|AdoMet|SAM| + 17beta-Hydroxy-2alpha-methyl-5alpha-estran-3-one <=> S-Adenosyl-L-homocysteine|S-Adenosylhomocysteine| + H+ + Metholone

14875. R23890
   S-Adenosyl-L-methionine|S-Adenosylmethionine|AdoMet|SAM| + Dihydrotestosterone <=> S-Adenosyl-L-homocysteine|S-Adenosylhomocysteine| + H+ + Metholone

14876. R24279
   S-Adenosyl-L-methionine|S-Adenosylmethionine|AdoMet|SAM| + Dihydrotestosterone <=> S-Adenosyl-L-homocysteine|S-Adenosylhomocysteine| + Metholone

14877. R24280
   S-Adenosyl-L-methionine|S-Adenosylmethionine|AdoMet|SAM| + 17beta-Hydroxy-2alpha-methyl-5alpha-estran-3-one <=> S-Adenosyl-L-homocysteine|S-Adenosylhomocysteine| + Metholone

14878. R24305
   S-Adenosyl-L-methionine|S-Adenosylmethionine|AdoMet|SAM| + Metholone <=> S-Adenosyl-L-homocysteine|S-Adenosylhomocysteine| + 17beta-Hydroxy-2alpha,17-dimethyl-5alpha-androstan-3-one

14879. R132929
   2alpha-(Hydroxymethyl)-17-methyl-5alpha-androstane-3beta,17beta-diol <=> H2O + 17beta-Hydroxy-2alpha,17-dimethyl-5alpha-androstan-3-one

14880. R22980
   S-Adenosyl-L-methionine|S-Adenosylmethionine|AdoMet|SAM| + 6alpha-Fluoroprednisolone <=> S-Adenosyl-L-homocysteine|S-Adenosylhomocysteine| + H+ + Paramethasone

14881. R22981
   S-Adenosyl-L-methionine|S-Adenosylmethionine|AdoMet|SAM| + 9-Fluoro-17-methyl-11-oxotestosterone <=> S-Adenosyl-L-homocysteine|S-Adenosylhomocysteine| + H+ + 9-Fluoro-17beta-hydroxy-6alpha,17-dimethylandrost-4-ene-3,11-dione

14882. R11397
   NADH|DPNH|Reducednicotinamide adenine dinucleotide| + Oxygen + H+ + 9-Fluoro-17beta-hydroxy-6alpha,17-dimethylandrost-4-ene-3,11-dione <=> H2O + NAD+|NAD|Nicotinamideadenine dinucleotide|DPN|Diphosphopyridinenucleotide|Nadide| + Formaldehyde + 9-Fluoro-17-methyl-11-oxotestosterone

14883. R24304
   S-Adenosyl-L-homocysteine|S-Adenosylhomocysteine| + 9-Fluoro-17beta-hydroxy-6alpha,17-dimethylandrost-4-ene-3,11-dione <=> S-Adenosyl-L-methionine|S-Adenosylmethionine|AdoMet|SAM| + 9-Fluoro-17-methyl-11-oxotestosterone

14884. R22982
   S-Adenosyl-L-methionine|S-Adenosylmethionine|AdoMet|SAM| + 6-(Ethylthio)purine <=> S-Adenosyl-L-homocysteine|S-Adenosylhomocysteine| + H+ + 6-(Isopropylthio)purine

14885. R24983
   S-Adenosyl-L-methionine|S-Adenosylmethionine|AdoMet|SAM| + 6-(Ethylthio)purine <=> S-Adenosyl-L-homocysteine|S-Adenosylhomocysteine| + 6-(Isopropylthio)purine

14886. R129556
   Thiopurine + Propan-2-ol <=> H2O + 6-(Isopropylthio)purine

14887. R22983
   S-Adenosyl-L-methionine|S-Adenosylmethionine|AdoMet|SAM| + 4,5alpha-Dihydro-2-(hydroxymethylene)testosterone <=> S-Adenosyl-L-homocysteine|S-Adenosylhomocysteine| + H+ + Oxymetholone

14888. R22987
   S-Adenosyl-L-methionine|S-Adenosylmethionine|AdoMet|SAM| + Medrysone <=> S-Adenosyl-L-homocysteine|S-Adenosylhomocysteine| + H+ + 11beta-Hydroxy-6alpha,11-dimethylpregn-4-ene-3,20-dione

14889. R11402
   NADH|DPNH|Reducednicotinamide adenine dinucleotide| + Oxygen + H+ + 11beta-Hydroxy-6alpha,11-dimethylpregn-4-ene-3,20-dione <=> H2O + NAD+|NAD|Nicotinamideadenine dinucleotide|DPN|Diphosphopyridinenucleotide|Nadide| + Formaldehyde + Medrysone

14890. R13545
   NADPH + Oxygen + H+ + 6alpha-Methylprogesterone <=> H2O + NADP+|NADP|Nicotinamideadenine dinucleotide phosphate|beta-Nicotinamideadenine dinucleotide phosphate|TPN|Triphosphopyridinenucleotide| + Medrysone

14891. R13611
   NADPH + Oxygen + H+ + Medrysone <=> H2O + NADP+|NADP|Nicotinamideadenine dinucleotide phosphate|beta-Nicotinamideadenine dinucleotide phosphate|TPN|Triphosphopyridinenucleotide| + 11beta-17-Dihydroxy-6alpha-methylpregn-4-ene-3,20-dione

14892. R14518
   NADPH + Oxygen + H+ + Medroxyprogesterone <=> H2O + NADP+|NADP|Nicotinamideadenine dinucleotide phosphate|beta-Nicotinamideadenine dinucleotide phosphate|TPN|Triphosphopyridinenucleotide| + 11beta-17-Dihydroxy-6alpha-methylpregn-4-ene-3,20-dione

14893. R15093
   NADH|DPNH|Reducednicotinamide adenine dinucleotide| + Oxygen + H+ + Medroxyprogesterone <=> H2O + NAD+|NAD|Nicotinamideadenine dinucleotide|DPN|Diphosphopyridinenucleotide|Nadide| + 11beta-17-Dihydroxy-6alpha-methylpregn-4-ene-3,20-dione

14894. R15810
   NADH|DPNH|Reducednicotinamide adenine dinucleotide| + Oxygen + H+ + Medrysone <=> H2O + NAD+|NAD|Nicotinamideadenine dinucleotide|DPN|Diphosphopyridinenucleotide|Nadide| + 11beta-17-Dihydroxy-6alpha-methylpregn-4-ene-3,20-dione

14895. R19866
   Oxygen + 2 H+ + Medroxyprogesterone <=> H2O + 11beta-17-Dihydroxy-6alpha-methylpregn-4-ene-3,20-dione

14896. R20109
   Oxygen + 2 H+ + Medrysone <=> H2O + 11beta-17-Dihydroxy-6alpha-methylpregn-4-ene-3,20-dione

14897. R23975
   S-Adenosyl-L-methionine|S-Adenosylmethionine|AdoMet|SAM| + 21-Deoxycortisol <=> S-Adenosyl-L-homocysteine|S-Adenosylhomocysteine| + H+ + 11beta-17-Dihydroxy-6alpha-methylpregn-4-ene-3,20-dione

14898. R24294
   S-Adenosyl-L-methionine|S-Adenosylmethionine|AdoMet|SAM| + 21-Deoxycortisol <=> S-Adenosyl-L-homocysteine|S-Adenosylhomocysteine| + 11beta-17-Dihydroxy-6alpha-methylpregn-4-ene-3,20-dione

14899. R22991
   S-Adenosyl-L-methionine|S-Adenosylmethionine|AdoMet|SAM| + 1-Nonanol <=> S-Adenosyl-L-homocysteine|S-Adenosylhomocysteine| + H+ + 1-Decanol

14900. R11546
   NADH|DPNH|Reducednicotinamide adenine dinucleotide| + Oxygen + H+ + 2-Octyl dodecanol <=> H2O + NAD+|NAD|Nicotinamideadenine dinucleotide|DPN|Diphosphopyridinenucleotide|Nadide| + 1-Decanol + Decanal

14901. R11569
   NADH|DPNH|Reducednicotinamide adenine dinucleotide| + Oxygen + H+ + (3S,4S)-3-Hydroxytetradecane-1,3,4-tricarboxylate <=> H2O + NAD+|NAD|Nicotinamideadenine dinucleotide|DPN|Diphosphopyridinenucleotide|Nadide| + (R)-2-Hydroxybutane-1,2,4-tricarboxylate + Decanal

14902. R131926
   Propanal + Decanal <=> CAI-1

14903. R41207
   Decanoyl-CoA + 2-Hydroxybutanoic acid <=> CoA|CoenzymeA|CoA-SH| + CO2 + CAI-1

14904. R3196
   NADP+|NADP|Nicotinamideadenine dinucleotide phosphate|beta-Nicotinamideadenine dinucleotide phosphate|TPN|Triphosphopyridinenucleotide| + CoA|CoenzymeA|CoA-SH| + (E)-2-Hexenal <=> NADPH + trans-Hex-2-enoyl-CoA

14905. R21599
   NADH|DPNH|Reducednicotinamide adenine dinucleotide| + Oxygen + H+ + Hexanoyl-CoA <=> 2 H2O + NAD+|NAD|Nicotinamideadenine dinucleotide|DPN|Diphosphopyridinenucleotide|Nadide| + trans-Hex-2-enoyl-CoA

14906. R10214
   3 NADH|DPNH|Reducednicotinamide adenine dinucleotide| + 3 H+ + Trinitrotoluene <=> 2 H2O + 3 NAD+|NAD|Nicotinamideadenine dinucleotide|DPN|Diphosphopyridinenucleotide|Nadide| + 2-Amino-4,6-dinitrotoluene

14907. R10184
   NADPH + H+ + 2-Hydroxylamino-4,6-dinitrotoluene <=> H2O + NADP+|NADP|Nicotinamideadenine dinucleotide phosphate|beta-Nicotinamideadenine dinucleotide phosphate|TPN|Triphosphopyridinenucleotide| + 2-Amino-4,6-dinitrotoluene

14908. R13724
   NADPH + Oxygen + H+ + 2-Amino-4,6-dinitrotoluene <=> H2O + NADP+|NADP|Nicotinamideadenine dinucleotide phosphate|beta-Nicotinamideadenine dinucleotide phosphate|TPN|Triphosphopyridinenucleotide| + 2-Hydroxylamino-4,6-dinitrotoluene

14909. R10216
   3 NADH|DPNH|Reducednicotinamide adenine dinucleotide| + 3 H+ + 2-Hydroxylamino-4,6-dinitrotoluene <=> 2 H2O + 3 NAD+|NAD|Nicotinamideadenine dinucleotide|DPN|Diphosphopyridinenucleotide|Nadide| + 4-Amino-2-hydroxylamino-6-nitrotoluene

14910. R10187
   NADPH + H+ + 4-Amino-2-hydroxylamino-6-nitrotoluene <=> H2O + NADP+|NADP|Nicotinamideadenine dinucleotide phosphate|beta-Nicotinamideadenine dinucleotide phosphate|TPN|Triphosphopyridinenucleotide| + 2,4-Diamino-6-nitrotoluene

14911. R13725
   NADPH + Oxygen + H+ + 2,4-Diamino-6-nitrotoluene <=> H2O + NADP+|NADP|Nicotinamideadenine dinucleotide phosphate|beta-Nicotinamideadenine dinucleotide phosphate|TPN|Triphosphopyridinenucleotide| + 4-Amino-2-hydroxylamino-6-nitrotoluene

14912. R13727
   NADPH + Oxygen + H+ + 4-Amino-2-hydroxylamino-6-nitrotoluene <=> H2O + NADP+|NADP|Nicotinamideadenine dinucleotide phosphate|beta-Nicotinamideadenine dinucleotide phosphate|TPN|Triphosphopyridinenucleotide| + 2,4-Dihydroxylamino-6-nitrotoluene

14913. R15946
   NADH|DPNH|Reducednicotinamide adenine dinucleotide| + Oxygen + H+ + 4-Amino-2-hydroxylamino-6-nitrotoluene <=> H2O + NAD+|NAD|Nicotinamideadenine dinucleotide|DPN|Diphosphopyridinenucleotide|Nadide| + 2,4-Dihydroxylamino-6-nitrotoluene

14914. R10215
   3 NADH|DPNH|Reducednicotinamide adenine dinucleotide| + 3 H+ + Trinitrotoluene <=> 2 H2O + 3 NAD+|NAD|Nicotinamideadenine dinucleotide|DPN|Diphosphopyridinenucleotide|Nadide| + 4-Amino-2,6-dinitrotoluene

14915. R13723
   NADPH + Oxygen + H+ + 4-Amino-2,6-dinitrotoluene <=> H2O + NADP+|NADP|Nicotinamideadenine dinucleotide phosphate|beta-Nicotinamideadenine dinucleotide phosphate|TPN|Triphosphopyridinenucleotide| + 4-Hydroxylamino-2,6-dinitrotoluene

14916. R15942
   NADH|DPNH|Reducednicotinamide adenine dinucleotide| + Oxygen + H+ + 4-Amino-2,6-dinitrotoluene <=> H2O + NAD+|NAD|Nicotinamideadenine dinucleotide|DPN|Diphosphopyridinenucleotide|Nadide| + 4-Hydroxylamino-2,6-dinitrotoluene

14917. R10225
   3 NADH|DPNH|Reducednicotinamide adenine dinucleotide| + 3 H+ + 4-Nitrobenzoic acid <=> 2 H2O + 3 NAD+|NAD|Nicotinamideadenine dinucleotide|DPN|Diphosphopyridinenucleotide|Nadide| + 4-Aminobenzoate

14918. R10226
   3 NADH|DPNH|Reducednicotinamide adenine dinucleotide| + 3 H+ + 2-Methyl-1-nitroanthraquinone <=> 2 H2O + 3 NAD+|NAD|Nicotinamideadenine dinucleotide|DPN|Diphosphopyridinenucleotide|Nadide| + 1-Amino-2-methylanthraquinone

14919. R10227
   3 NADH|DPNH|Reducednicotinamide adenine dinucleotide| + 3 H+ + 5-Nitroacenaphthene <=> 2 H2O + 3 NAD+|NAD|Nicotinamideadenine dinucleotide|DPN|Diphosphopyridinenucleotide|Nadide| + 5-Aminoacenaphthene

14920. R10228
   3 NADH|DPNH|Reducednicotinamide adenine dinucleotide| + 3 H+ + 2-Nitroanisole <=> 2 H2O + 3 NAD+|NAD|Nicotinamideadenine dinucleotide|DPN|Diphosphopyridinenucleotide|Nadide| + ortho-Anisidine

14921. R18795
   2 NADPH + Oxygen + H+ + ortho-Anisidine <=> H2O + 2 NADP+|NADP|Nicotinamideadenine dinucleotide phosphate|beta-Nicotinamideadenine dinucleotide phosphate|TPN|Triphosphopyridinenucleotide| + Ammonia + o-Methoxyphenol

14922. R10765
   o-Methoxyphenol <=> Iodide + 2-Iodo-6-methoxyphenol

14923. R22262
   2 H+ + 2-Iodo-6-methoxyphenol <=> Iodide + o-Methoxyphenol

14924. R14020
   NADPH + Oxygen + H+ + Anisole <=> H2O + NADP+|NADP|Nicotinamideadenine dinucleotide phosphate|beta-Nicotinamideadenine dinucleotide phosphate|TPN|Triphosphopyridinenucleotide| + o-Methoxyphenol

14925. R16697
   NADH|DPNH|Reducednicotinamide adenine dinucleotide| + Oxygen + H+ + Anisole <=> H2O + NAD+|NAD|Nicotinamideadenine dinucleotide|DPN|Diphosphopyridinenucleotide|Nadide| + o-Methoxyphenol

14926. R18801
   2 NADPH + Oxygen + H+ + 2-Nitroanisole <=> H2O + 2 NADP+|NADP|Nicotinamideadenine dinucleotide phosphate|beta-Nicotinamideadenine dinucleotide phosphate|TPN|Triphosphopyridinenucleotide| + Nitrite + o-Methoxyphenol

14927. R19729
   2 NADPH + Oxygen + 2 H+ + 2-Nitroanisole <=> H2O + 2 NADP+|NADP|Nicotinamideadenine dinucleotide phosphate|beta-Nicotinamideadenine dinucleotide phosphate|TPN|Triphosphopyridinenucleotide| + Nitrite + o-Methoxyphenol

14928. R21022
   Oxygen + Tetrahydrobiopterin + Anisole <=> o-Methoxyphenol + 4a-Hydroxytetrahydrobiopterin

14929. R20830
   Oxygen + Tetrahydrobiopterin + 2,3,4,5-Tetrachlorobiphenyl <=> 2',3',4',5'-Tetrachloro-3-biphenylol + 4a-Hydroxytetrahydrobiopterin

14930. R13452
   NADPH + Oxygen + H+ + 2,3,4,5-Tetrachlorobiphenyl <=> H2O + NADP+|NADP|Nicotinamideadenine dinucleotide phosphate|beta-Nicotinamideadenine dinucleotide phosphate|TPN|Triphosphopyridinenucleotide| + 2',3',4',5'-Tetrachloro-3-biphenylol

14931. R15768
   NADH|DPNH|Reducednicotinamide adenine dinucleotide| + Oxygen + H+ + 2,3,4,5-Tetrachlorobiphenyl <=> H2O + NAD+|NAD|Nicotinamideadenine dinucleotide|DPN|Diphosphopyridinenucleotide|Nadide| + 2',3',4',5'-Tetrachloro-3-biphenylol

14932. R18398
   2 NADPH + Oxygen + H+ + 2,3,3',4,5-Pentachlorobiphenyl <=> H2O + 2 NADP+|NADP|Nicotinamideadenine dinucleotide phosphate|beta-Nicotinamideadenine dinucleotide phosphate|TPN|Triphosphopyridinenucleotide| + Cl- + 2',3',4',5'-Tetrachloro-3-biphenylol

14933. R131240
   H2O + 2,3,3',4,5-Pentachlorobiphenyl <=> Cl- + 2',3',4',5'-Tetrachloro-3-biphenylol

14934. R17691
   NADPH + Oxygen + H+ + Chlorobenzene <=> NADP+|NADP|Nicotinamideadenine dinucleotide phosphate|beta-Nicotinamideadenine dinucleotide phosphate|TPN|Triphosphopyridinenucleotide| + Catechol + Cl-

14935. R1366
   NADPH + H+ + Sulcatone <=> NADP+|NADP|Nicotinamideadenine dinucleotide phosphate|beta-Nicotinamideadenine dinucleotide phosphate|TPN|Triphosphopyridinenucleotide| + Sulcatol

14936. R10732
   Hydrogen peroxide|H2O2|Oxydol| + Sulcatol <=> 2 H2O + Sulcatone

14937. R11086
   Oxygen + Geraniol <=> Glycolaldehyde + Sulcatone

14938. R11081
   Oxygen + Retinol <=> Glycolaldehyde + 13-Apo-beta-carotenone

14939. R11067
   Oxygen + 13-Apo-beta-carotenone <=> 2-Methyl-6-oxohepta-2,4-dienal + beta-Cyclocitral

14940. R11003
   Oxygen + beta-Cryptoxanthin <=> beta-Cyclocitral + beta-Citraurin

14941. R11076
   Oxygen + Retinal <=> (2E,4E,6E)-2,6-Dimethylocta-2,4,6-trienedial + beta-Cyclocitral

14942. R21487
   NADH|DPNH|Reducednicotinamide adenine dinucleotide| + Oxygen + H+ + (6E)-8-Oxogeranial <=> 2 H2O + NAD+|NAD|Nicotinamideadenine dinucleotide|DPN|Diphosphopyridinenucleotide|Nadide| + (2E,4E,6E)-2,6-Dimethylocta-2,4,6-trienedial

14943. R10230
   3 NADH|DPNH|Reducednicotinamide adenine dinucleotide| + 3 H+ + 5-Nitro-ortho-anisidine <=> 2 H2O + 3 NAD+|NAD|Nicotinamideadenine dinucleotide|DPN|Diphosphopyridinenucleotide|Nadide| + 2,4-Diaminoanisole

14944. R10231
   3 NADH|DPNH|Reducednicotinamide adenine dinucleotide| + 3 H+ + 4-Nitrobiphenyl <=> 2 H2O + 3 NAD+|NAD|Nicotinamideadenine dinucleotide|DPN|Diphosphopyridinenucleotide|Nadide| + 4-Aminobiphenyl

14945. R10233
   3 NADH|DPNH|Reducednicotinamide adenine dinucleotide| + 3 H+ + 4-Nitrophenol <=> 2 H2O + 3 NAD+|NAD|Nicotinamideadenine dinucleotide|DPN|Diphosphopyridinenucleotide|Nadide| + 4-Hydroxyaniline

14946. R10151
   2 NADPH + 2 H+ + 4-Hydroxyazobenzene <=> 2 NADP+|NADP|Nicotinamideadenine dinucleotide phosphate|beta-Nicotinamideadenine dinucleotide phosphate|TPN|Triphosphopyridinenucleotide| + Aniline + 4-Hydroxyaniline

14947. R10848
   2 H2O + Dehydroalanine + 4,4'-Diaminodiphenyl ether <=> Hydrogen peroxide|H2O2|Oxydol| + 4-Hydroxyaniline + 4-Aminophenylalanine

14948. R14209
   NADPH + Oxygen + H+ + Aniline <=> H2O + NADP+|NADP|Nicotinamideadenine dinucleotide phosphate|beta-Nicotinamideadenine dinucleotide phosphate|TPN|Triphosphopyridinenucleotide| + 4-Hydroxyaniline

14949. R14662
   NADPH + Oxygen + H+ + 4-Hydroxyaniline <=> H2O + NADP+|NADP|Nicotinamideadenine dinucleotide phosphate|beta-Nicotinamideadenine dinucleotide phosphate|TPN|Triphosphopyridinenucleotide| + 4-Aminocatechol

14950. R12698
   NADPH + Oxygen + H+ + m-Aminophenol <=> H2O + NADP+|NADP|Nicotinamideadenine dinucleotide phosphate|beta-Nicotinamideadenine dinucleotide phosphate|TPN|Triphosphopyridinenucleotide| + 4-Aminocatechol

14951. R16798
   NADH|DPNH|Reducednicotinamide adenine dinucleotide| + Oxygen + H+ + 4-Hydroxyaniline <=> H2O + NAD+|NAD|Nicotinamideadenine dinucleotide|DPN|Diphosphopyridinenucleotide|Nadide| + 4-Aminocatechol

14952. R16948
   H2O + NAD+|NAD|Nicotinamideadenine dinucleotide|DPN|Diphosphopyridinenucleotide|Nadide| + 4-Aminocatechol <=> NADH|DPNH|Reducednicotinamide adenine dinucleotide| + Oxygen + H+ + m-Aminophenol

14953. R10180
   NADPH + H+ + 3-Hydroxyaminophenol <=> H2O + NADP+|NADP|Nicotinamideadenine dinucleotide phosphate|beta-Nicotinamideadenine dinucleotide phosphate|TPN|Triphosphopyridinenucleotide| + m-Aminophenol

14954. R12659
   NAD+|NAD|Nicotinamideadenine dinucleotide|DPN|Diphosphopyridinenucleotide|Nadide| + Ammonia + 1,2,3-Trihydroxybenzene <=> NADH|DPNH|Reducednicotinamide adenine dinucleotide| + Oxygen + H+ + m-Aminophenol

14955. R12696
   NADPH + Oxygen + H+ + m-Aminophenol <=> H2O + NADP+|NADP|Nicotinamideadenine dinucleotide phosphate|beta-Nicotinamideadenine dinucleotide phosphate|TPN|Triphosphopyridinenucleotide| + Aminohydroquinone

14956. R14421
   NADPH + Oxygen + H+ + 2-Aminophenol <=> H2O + NADP+|NADP|Nicotinamideadenine dinucleotide phosphate|beta-Nicotinamideadenine dinucleotide phosphate|TPN|Triphosphopyridinenucleotide| + Aminohydroquinone

14957. R16810
   NADH|DPNH|Reducednicotinamide adenine dinucleotide| + Oxygen + H+ + 2-Aminophenol <=> H2O + NAD+|NAD|Nicotinamideadenine dinucleotide|DPN|Diphosphopyridinenucleotide|Nadide| + Aminohydroquinone

14958. R17039
   H2O + NAD+|NAD|Nicotinamideadenine dinucleotide|DPN|Diphosphopyridinenucleotide|Nadide| + Aminohydroquinone <=> NADH|DPNH|Reducednicotinamide adenine dinucleotide| + Oxygen + H+ + m-Aminophenol

14959. R12697
   NADPH + Oxygen + H+ + m-Aminophenol <=> H2O + NADP+|NADP|Nicotinamideadenine dinucleotide phosphate|beta-Nicotinamideadenine dinucleotide phosphate|TPN|Triphosphopyridinenucleotide| + 3-Hydroxyaminophenol

14960. R14709
   H2O + NADP+|NADP|Nicotinamideadenine dinucleotide phosphate|beta-Nicotinamideadenine dinucleotide phosphate|TPN|Triphosphopyridinenucleotide| + 3-Hydroxyaminophenol <=> NADPH + Oxygen + H+ + Hydroxylaminobenzene

14961. R10191
   NADPH + H+ + Hydroxylaminobenzene <=> H2O + NADP+|NADP|Nicotinamideadenine dinucleotide phosphate|beta-Nicotinamideadenine dinucleotide phosphate|TPN|Triphosphopyridinenucleotide| + Aniline

14962. R10148
   2 NADPH + 2 H+ + para-Aminoazobenzene <=> 2 NADP+|NADP|Nicotinamideadenine dinucleotide phosphate|beta-Nicotinamideadenine dinucleotide phosphate|TPN|Triphosphopyridinenucleotide| + Aniline + para-Phenylenediamine

14963. R10238
   3 NADH|DPNH|Reducednicotinamide adenine dinucleotide| + 3 H+ + 4-Nitroaniline <=> 2 H2O + 3 NAD+|NAD|Nicotinamideadenine dinucleotide|DPN|Diphosphopyridinenucleotide|Nadide| + para-Phenylenediamine

14964. R17713
   NADPH + Oxygen + H+ + para-Phenylenediamine <=> NADP+|NADP|Nicotinamideadenine dinucleotide phosphate|beta-Nicotinamideadenine dinucleotide phosphate|TPN|Triphosphopyridinenucleotide| + Ammonia + 4-Aminocatechol

14965. R17152
   NADPH + Oxygen + H+ + 4-Aminosalicylate <=> H2O + NADP+|NADP|Nicotinamideadenine dinucleotide phosphate|beta-Nicotinamideadenine dinucleotide phosphate|TPN|Triphosphopyridinenucleotide| + CO2 + 4-Aminocatechol

14966. R17268
   NADH|DPNH|Reducednicotinamide adenine dinucleotide| + Oxygen + H+ + 4-Aminosalicylate <=> H2O + NAD+|NAD|Nicotinamideadenine dinucleotide|DPN|Diphosphopyridinenucleotide|Nadide| + CO2 + 4-Aminocatechol

14967. R17705
   NADPH + Oxygen + H+ + 4-Chloroaniline <=> NADP+|NADP|Nicotinamideadenine dinucleotide phosphate|beta-Nicotinamideadenine dinucleotide phosphate|TPN|Triphosphopyridinenucleotide| + Cl- + 4-Aminocatechol

14968. R17720
   NADPH + Oxygen + H+ + Phenylenediamine <=> NADP+|NADP|Nicotinamideadenine dinucleotide phosphate|beta-Nicotinamideadenine dinucleotide phosphate|TPN|Triphosphopyridinenucleotide| + Ammonia + 4-Aminocatechol

14969. R18774
   2 NADPH + Oxygen + H+ + 4-Aminocatechol <=> H2O + 2 NADP+|NADP|Nicotinamideadenine dinucleotide phosphate|beta-Nicotinamideadenine dinucleotide phosphate|TPN|Triphosphopyridinenucleotide| + Ammonia + Benzene-1,2,4-triol

14970. R18232
   2 NADPH + Oxygen + H+ + Caffeyl alcohol <=> H2O + 2 NADP+|NADP|Nicotinamideadenine dinucleotide phosphate|beta-Nicotinamideadenine dinucleotide phosphate|TPN|Triphosphopyridinenucleotide| + Allyl alcohol + Benzene-1,2,4-triol

14971. R14799
   H2O + NADP+|NADP|Nicotinamideadenine dinucleotide phosphate|beta-Nicotinamideadenine dinucleotide phosphate|TPN|Triphosphopyridinenucleotide| + Allyl alcohol <=> NADPH + Oxygen + H+ + Propylene

14972. R15550
   NADH|DPNH|Reducednicotinamide adenine dinucleotide| + Oxygen + H+ + Propylene <=> H2O + NAD+|NAD|Nicotinamideadenine dinucleotide|DPN|Diphosphopyridinenucleotide|Nadide| + Allyl alcohol

14973. R17381
   NADPH + Oxygen + H+ + Allyl alcohol <=> H2O + NADP+|NADP|Nicotinamideadenine dinucleotide phosphate|beta-Nicotinamideadenine dinucleotide phosphate|TPN|Triphosphopyridinenucleotide| + Glycidol

14974. R1367
   NADPH + H+ + 1,5-Anhydro-D-fructose <=> NADP+|NADP|Nicotinamideadenine dinucleotide phosphate|beta-Nicotinamideadenine dinucleotide phosphate|TPN|Triphosphopyridinenucleotide| + 1,5-Anhydro-D-glucitol

14975. R12991
   NADPH + Oxygen + H+ + 1,5-Anhydro-D-glucitol <=> H2O + NADP+|NADP|Nicotinamideadenine dinucleotide phosphate|beta-Nicotinamideadenine dinucleotide phosphate|TPN|Triphosphopyridinenucleotide| + L-Sorbose

14976. R15114
   NADH|DPNH|Reducednicotinamide adenine dinucleotide| + Oxygen + H+ + 1,5-Anhydro-D-glucitol <=> H2O + NAD+|NAD|Nicotinamideadenine dinucleotide|DPN|Diphosphopyridinenucleotide|Nadide| + L-Sorbose

14977. R27540
   L-Sorbose + D-Erythrose 4-phosphate <=> D-Glyceraldehyde + Sedoheptulose 7-phosphate

14978. R27481
   Hydroxypyruvate + D-Arabinose 5-phosphate <=> CO2 + Sedoheptulose 7-phosphate

14979. R27513
   D-Glyceraldehyde + Sedoheptulose 7-phosphate <=> D-Fructose + D-Erythrose 4-phosphate

14980. R10511
   Hydrogen peroxide|H2O2|Oxydol| + D-Erythritol 4-phosphate <=> 2 H2O + D-Erythrose 4-phosphate

14981. R14369
   NADPH + Oxygen + H+ + D-Erythrose 4-phosphate <=> H2O + NADP+|NADP|Nicotinamideadenine dinucleotide phosphate|beta-Nicotinamideadenine dinucleotide phosphate|TPN|Triphosphopyridinenucleotide| + 4-Phospho-D-erythronate

14982. R16498
   NADH|DPNH|Reducednicotinamide adenine dinucleotide| + Oxygen + H+ + D-Erythrose 4-phosphate <=> H2O + NAD+|NAD|Nicotinamideadenine dinucleotide|DPN|Diphosphopyridinenucleotide|Nadide| + 4-Phospho-D-erythronate

14983. R27477
   D-Glyceraldehyde 3-phosphate + Oxalate <=> CO2 + 4-Phospho-D-erythronate

14984. R27614
   D-Glyceraldehyde 3-phosphate + Calcium gluconate <=> D-Ribose + D-Gluconic acid + 4-Phospho-D-erythronate

14985. R27536
   D-Ribose + D-Erythrose 4-phosphate <=> D-Glyceraldehyde + Aldohexose 6-phosphate

14986. R10581
   Hydrogen peroxide|H2O2|Oxydol| + D-Mannitol 1-phosphate <=> 2 H2O + Aldohexose 6-phosphate

14987. R14758
   H2O + NADP+|NADP|Nicotinamideadenine dinucleotide phosphate|beta-Nicotinamideadenine dinucleotide phosphate|TPN|Triphosphopyridinenucleotide| + 6-Phospho-D-gluconate <=> NADPH + Oxygen + H+ + Aldohexose 6-phosphate

14988. R16463
   NADH|DPNH|Reducednicotinamide adenine dinucleotide| + Oxygen + H+ + Aldohexose 6-phosphate <=> H2O + NAD+|NAD|Nicotinamideadenine dinucleotide|DPN|Diphosphopyridinenucleotide|Nadide| + 6-Phospho-D-gluconate

14989. R10234
   3 NADH|DPNH|Reducednicotinamide adenine dinucleotide| + 3 H+ + Nitroethane <=> 2 H2O + 3 NAD+|NAD|Nicotinamideadenine dinucleotide|DPN|Diphosphopyridinenucleotide|Nadide| + Ethylamine

14990. R10235
   3 NADH|DPNH|Reducednicotinamide adenine dinucleotide| + 3 H+ + beta-Nitropropanoate <=> 2 H2O + 3 NAD+|NAD|Nicotinamideadenine dinucleotide|DPN|Diphosphopyridinenucleotide|Nadide| + beta-Alanine

14991. R10236
   3 NADH|DPNH|Reducednicotinamide adenine dinucleotide| + 3 H+ + 2-Nitrophenol <=> 2 H2O + 3 NAD+|NAD|Nicotinamideadenine dinucleotide|DPN|Diphosphopyridinenucleotide|Nadide| + 2-Aminophenol

14992. R12660
   NAD+|NAD|Nicotinamideadenine dinucleotide|DPN|Diphosphopyridinenucleotide|Nadide| + Ammonia + 1,2,3-Trihydroxybenzene <=> NADH|DPNH|Reducednicotinamide adenine dinucleotide| + Oxygen + H+ + 2-Aminophenol

14993. R14206
   NADPH + Oxygen + H+ + Aniline <=> H2O + NADP+|NADP|Nicotinamideadenine dinucleotide phosphate|beta-Nicotinamideadenine dinucleotide phosphate|TPN|Triphosphopyridinenucleotide| + 2-Aminophenol

14994. R16288
   NADH|DPNH|Reducednicotinamide adenine dinucleotide| + Oxygen + H+ + Aniline <=> H2O + NAD+|NAD|Nicotinamideadenine dinucleotide|DPN|Diphosphopyridinenucleotide|Nadide| + 2-Aminophenol

14995. R17100
   NADPH + Oxygen + H+ + Anthranilate <=> H2O + NADP+|NADP|Nicotinamideadenine dinucleotide phosphate|beta-Nicotinamideadenine dinucleotide phosphate|TPN|Triphosphopyridinenucleotide| + CO2 + 2-Aminophenol

14996. R17222
   NADH|DPNH|Reducednicotinamide adenine dinucleotide| + Oxygen + H+ + Anthranilate <=> H2O + NAD+|NAD|Nicotinamideadenine dinucleotide|DPN|Diphosphopyridinenucleotide|Nadide| + CO2 + 2-Aminophenol

14997. R17723
   NADPH + Oxygen + H+ + 2-Aminophenol <=> NADP+|NADP|Nicotinamideadenine dinucleotide phosphate|beta-Nicotinamideadenine dinucleotide phosphate|TPN|Triphosphopyridinenucleotide| + Ammonia + 1,2,3-Trihydroxybenzene

14998. R1370
   NADPH + H+ + Prednisone <=> NADP+|NADP|Nicotinamideadenine dinucleotide phosphate|beta-Nicotinamideadenine dinucleotide phosphate|TPN|Triphosphopyridinenucleotide| + Prednisolone

14999. R2840
   NADPH + H+ + Prednisolone acetate <=> NADP+|NADP|Nicotinamideadenine dinucleotide phosphate|beta-Nicotinamideadenine dinucleotide phosphate|TPN|Triphosphopyridinenucleotide| + Acetaldehyde + Prednisolone

15000. R6598
   NADPH + H+ + Prednisolone <=> NADP+|NADP|Nicotinamideadenine dinucleotide phosphate|beta-Nicotinamideadenine dinucleotide phosphate|TPN|Triphosphopyridinenucleotide| + Cortisol

15001. R1371
   NADPH + H+ + Lobelanine <=> NADP+|NADP|Nicotinamideadenine dinucleotide phosphate|beta-Nicotinamideadenine dinucleotide phosphate|TPN|Triphosphopyridinenucleotide| + Lobeline

15002. R10343
   Hydrogen peroxide|H2O2|Oxydol| + Lobelanidine <=> 2 H2O + Lobeline

15003. R10735
   Hydrogen peroxide|H2O2|Oxydol| + Lobeline <=> 2 H2O + Lobelanine

15004. R1372
   NADPH + H+ + Chloral <=> NADP+|NADP|Nicotinamideadenine dinucleotide phosphate|beta-Nicotinamideadenine dinucleotide phosphate|TPN|Triphosphopyridinenucleotide| + Trichloroethanol

15005. R10736
   Hydrogen peroxide|H2O2|Oxydol| + Trichloroethanol <=> 2 H2O + Chloral

15006. R15021
   NADH|DPNH|Reducednicotinamide adenine dinucleotide| + Oxygen + H+ + Chloral <=> H2O + NAD+|NAD|Nicotinamideadenine dinucleotide|DPN|Diphosphopyridinenucleotide|Nadide| + Trichloroacetate

15007. R10237
   3 NADH|DPNH|Reducednicotinamide adenine dinucleotide| + 3 H+ + 2-Nitropropane <=> 2 H2O + 3 NAD+|NAD|Nicotinamideadenine dinucleotide|DPN|Diphosphopyridinenucleotide|Nadide| + Isopropylamine

15008. R10241
   3 NADH|DPNH|Reducednicotinamide adenine dinucleotide| + 3 H+ + 2,4-Dinitrophenol <=> 2 H2O + 3 NAD+|NAD|Nicotinamideadenine dinucleotide|DPN|Diphosphopyridinenucleotide|Nadide| + 2-Amino-4-nitrophenol

15009. R18804
   2 NADPH + Oxygen + H+ + 2-Amino-4-nitrophenol <=> H2O + 2 NADP+|NADP|Nicotinamideadenine dinucleotide phosphate|beta-Nicotinamideadenine dinucleotide phosphate|TPN|Triphosphopyridinenucleotide| + Nitrite + Aminohydroquinone

15010. R17063
   NADPH + Oxygen + H+ + 3-Amino-4-hydroxybenzoate <=> H2O + NADP+|NADP|Nicotinamideadenine dinucleotide phosphate|beta-Nicotinamideadenine dinucleotide phosphate|TPN|Triphosphopyridinenucleotide| + CO2 + Aminohydroquinone

15011. R17185
   NADH|DPNH|Reducednicotinamide adenine dinucleotide| + Oxygen + H+ + 3-Amino-4-hydroxybenzoate <=> H2O + NAD+|NAD|Nicotinamideadenine dinucleotide|DPN|Diphosphopyridinenucleotide|Nadide| + CO2 + Aminohydroquinone

15012. R18213
   2 NADPH + Oxygen + H+ + 3-Amino-4-hydroxybenzoate <=> H2O + 2 NADP+|NADP|Nicotinamideadenine dinucleotide phosphate|beta-Nicotinamideadenine dinucleotide phosphate|TPN|Triphosphopyridinenucleotide| + Formate + Aminohydroquinone

15013. R18440
   2 NADPH + Oxygen + H+ + Aminohydroquinone <=> H2O + 2 NADP+|NADP|Nicotinamideadenine dinucleotide phosphate|beta-Nicotinamideadenine dinucleotide phosphate|TPN|Triphosphopyridinenucleotide| + Ammonia + Benzene-1,2,4-triol

15014. R18370
   2 NADPH + Oxygen + H+ + 2,4-Dihydroxybenzophenone <=> H2O + 2 NADP+|NADP|Nicotinamideadenine dinucleotide phosphate|beta-Nicotinamideadenine dinucleotide phosphate|TPN|Triphosphopyridinenucleotide| + Aromatic aldehyde + Benzene-1,2,4-triol

15015. R14351
   NADPH + Oxygen + H+ + Aromatic aldehyde <=> H2O + NADP+|NADP|Nicotinamideadenine dinucleotide phosphate|beta-Nicotinamideadenine dinucleotide phosphate|TPN|Triphosphopyridinenucleotide| + Benzoate

15016. R12561
   NADH|DPNH|Reducednicotinamide adenine dinucleotide| + Oxygen + H+ + Benzoate <=> NAD+|NAD|Nicotinamideadenine dinucleotide|DPN|Diphosphopyridinenucleotide|Nadide| + (2S,3S)-2,3-Dihydro-2,3-dihydroxybenzoate

15017. R10257
   NADH|DPNH|Reducednicotinamide adenine dinucleotide| + H+ + Lipoate <=> NAD+|NAD|Nicotinamideadenine dinucleotide|DPN|Diphosphopyridinenucleotide|Nadide| + Dihydrolipoate

15018. R19097
   2 NADPH + Oxygen + H+ + Dihydrolipoamide <=> H2O + 2 NADP+|NADP|Nicotinamideadenine dinucleotide phosphate|beta-Nicotinamideadenine dinucleotide phosphate|TPN|Triphosphopyridinenucleotide| + Ammonia + Dihydrolipoate

15019. R129860
   H2O + Dihydrolipoamide <=> Ammonia + Dihydrolipoate

15020. R130009
   H2O + Dihydrolipoylprotein <=> Amine + Dihydrolipoate

15021. R134875
   H2O + ATP + Dihydrolipoamide + Aluminum acetoacetate <=> Diphosphate + AMP + 2 Acetoacetate + Dihydrolipoate + 3-Oxobutanamide

15022. R12503
   CO2 + Sulfite + Glycolaldehyde + Aluminum acetoacetate <=> Oxygen + 2 Acetoacetate + Acetylpyruvate + 2-Hydroxyethanesulfonate

15023. R12505
   CO2 + Sulfite + L-Aspartate 4-semialdehyde + Aluminum acetoacetate <=> Oxygen + 2 Acetoacetate + Acetylpyruvate + L-Homocysteic acid

15024. R11969
   Oxygen + L-Homocysteic acid + 2-Oxo-4-phenylbutyric acid <=> CO2 + Sulfite + L-Aspartate 4-semialdehyde + Phenylpropanoate

15025. R9946
   L-Aspartate 4-semialdehyde + 1,3-Diaminopropane + FADH2 <=> H2O + FAD + Carboxynorspermidine

15026. R9947
   FADH2 + L-2,4-Diaminobutanoate + 3-Aminopropanal <=> H2O + FAD + Carboxynorspermidine

15027. R45962
   S-Adenosylmethioninamine + L-2,4-Diaminobutanoate <=> H+ + 5'-Methylthioadenosine + Carboxynorspermidine

15028. R45968
   H+ + 5'-Methylthioadenosine + Carboxynorspermidine <=> S-Adenosyl-L-methionine|S-Adenosylmethionine|AdoMet|SAM| + 1,3-Diaminopropane

15029. R22993
   S-Adenosyl-L-methionine|S-Adenosylmethionine|AdoMet|SAM| + N-Nitrosodimethylamine <=> S-Adenosyl-L-homocysteine|S-Adenosylhomocysteine| + H+ + N-Nitrosomethylethylamine

15030. R23286
   S-Adenosyl-L-methionine|S-Adenosylmethionine|AdoMet|SAM| + N-Nitrosomethylethylamine <=> S-Adenosyl-L-homocysteine|S-Adenosylhomocysteine| + H+ + N-Nitrosodiethylamine

15031. R25174
   S-Adenosyl-L-methionine|S-Adenosylmethionine|AdoMet|SAM| + N-Nitrosomethylethylamine <=> S-Adenosyl-L-homocysteine|S-Adenosylhomocysteine| + N-Nitrosodiethylamine